Citric Acid Cycle in Achromobacter xylosoxidans
Subsystem of Achromobacter xylosoxidans GCA_000508285.1 (cristalzucsd/Achromobacter_xylosoxidans), a genome-scale metabolic model of Achromobacter xylosoxidans. It holds 11 reactions and 23 genes.
The model file names no subsystems; reactions are grouped by the subsystem or pathway that their identifiers have in BiGG, VMH, KEGG or MetaCyc, so a group may be only a fragment of its pathway.

- Fumarate + 2-Demethylmenaquinol 8 => 2-Demethylmenaquinone 8 + Succinate in the cytoplasm. Fumarate reductase (EC 1.3.99.1), encoded by G_AHC45016__46__1 or G_AHC50092__46__1 or G_AHC50092__46__1. MetaNetX MNXR99639.
- ATP + Succinate + Coenzyme A <=> ADP + Phosphate + Succinyl-CoA in the cytoplasm. Succinyl-CoA synthetase (ADP-forming) (EC 6.2.1.5), encoded by G_AHC46222__46__1 and G_AHC46223__46__1. Rhea 17664, 17663; KEGG R00405; MetaNetX MNXR104635.
- Fumarate + H2O <=> L-Malate in the cytoplasm. Fumarase (EC 4.2.1.2), encoded by G_AHC45364__46__1 or G_AHC45364__46__1 or G_AHC45364__46__1. Rhea 12463, 12461; KEGG R01082; MetaNetX MNXR99705.
- Nicotinamide adenine dinucleotide + L-Malate <=> H+ + Oxaloacetate + Nicotinamide adenine dinucleotide - reduced in the cytoplasm. Malate dehydrogenase (EC 1.1.1.37, 1.1.1.299), encoded by G_AHC44943__46__1 or G_AHC45999__46__1 or G_AHC46391__46__1 or G_AHC48378__46__1. Rhea 21432, 21433; KEGG R00342; MetaNetX MNXR101439.
- Acetyl-CoA + H2O + Oxaloacetate => H+ + Citrate + Coenzyme A in the cytoplasm. Citrate synthase (EC 2.3.3.16, 2.3.3.1, 2.3.3.3), encoded by G_AHC46006__46__1. Rhea 16847, 16846; KEGG R00351; MetaNetX MNXR96920.
- Citrate <=> H2O + Cis-Aconitate in the cytoplasm. Aconitase (half-reaction A, Citrate hydro-lyase) (EC 4.2.1.3), encoded by G_AHC48743__46__1 or G_AHC49162__46__1 or G_AHC49568__46__1. Rhea 10230, 10229; KEGG R01325; MetaNetX MNXR95386.
- H2O + Cis-Aconitate <=> Isocitrate in the cytoplasm. Aconitase (half-reaction B, Isocitrate hydro-lyase) (EC 4.2.1.3), encoded by G_AHC48743__46__1 or G_AHC49162__46__1 or G_AHC49568__46__1. Rhea 22145, 22144; KEGG R01900; MetaNetX MNXR95387.
- Nicotinamide adenine dinucleotide phosphate + Isocitrate <=> 2-Oxoglutarate + Nicotinamide adenine dinucleotide phosphate - reduced + CO2 in the cytoplasm. Isocitrate dehydrogenase (NADP) (EC 1.1.1.42), encoded by G_AHC47447__46__1 or G_AHC45691__46__1. Rhea 19629, 19630; KEGG R00267; MetaNetX MNXR100781.
- 2-Oxoglutarate + Nicotinamide adenine dinucleotide + Coenzyme A => Nicotinamide adenine dinucleotide - reduced + CO2 + Succinyl-CoA in the cytoplasm. 2-Oxogluterate dehydrogenase (EC 1.2.1.52, 2.3.1.61, 1.8.1.4, 1.2.4.2), encoded by G_AHC46017__46__1 or G_AHC46018__46__1 or (G_AHC46019__46__1 and G_AHC46824__46__1 and G_AHC46875__46__1 and G_AHC47114__46__1 and G_AHC50058__46__1). Rhea 27789, 27788; KEGG R08549; MetaNetX MNXR95655.
- O2 + L-Malate => Hydrogen peroxide + Oxaloacetate in the cytoplasm. Malate oxidase (EC 1.1.5.4), encoded by G_AHC47388__46__1. Rhea 10513, 10512; KEGG R00360; MetaNetX MNXR101715.
- L-Malate + Ubiquinone-8 => Ubiquinol-8 + Oxaloacetate in the cytoplasm. Malate dehydrogenase (ubiquinone 8 as acceptor), encoded by G_AHC47388__46__1. Rhea 29084, 29086; MetaNetX MNXR101440.